AGORA2 Staphylococcus aureus subsp aureus NBRC 100910: Valine, leucine, and isoleucine metabolism
Organism: Staphylococcus aureus subsp aureus NBRC 100910
31 reactions and 23 genes.

reaction | equation | compartment | EC | gene rule | PMID
23DHMPO: (R)-2,3-Dihydroxy-3-methylpentanoate:NADP+ oxidoreductase | (R)-2,3-Dihydroxy-3-methylpentanoate + NADP+ <=> (R)-3-Hydroxy-3-methyl-2-oxopentanoate + H+ + NADPH | cytosol | 1.1.1.86 | SAUA01S_RS13545 | -
2AHBUTI: (S)-2-Aceto-2-hydroxybutanoate isomerase | (S)-2-Aceto-2-hydroxybutanoate <=> (R)-3-Hydroxy-3-methyl-2-oxopentanoate | cytosol | 1.1.1.86, 5.4.99.3 | SAUA01S_RS13545 | -
2MEBCOADH: (S)-2-methylbutanoyl-CoA:enzyme N6-(dihydrolipoyl)lysine S-(2-methylbutanoyl)transferase | 2-methylbutanoyl-CoA(4-) + dihydrolipoamide <=> S-(2-Methylbutanoyl)-dihydrolipoamide + CoA | cytosol | 2.3.1.168 | SAUA01S_RS00910 | -
3MEBCOADH: 3-methylbutanoyl-CoA:enzyme N6-(dihydrolipoyl)lysine | dihydrolipoamide + Isovaleryl-CoA <=> S-(2-Methylbutanoyl)-dihydrolipoamide + CoA | cytosol | 2.3.1.168 | SAUA01S_RS00910 | -
LPAMMBT2 | 2-Methyl-1-hydroxybutyl-TPP + lipoamide <=> S-(2-Methylbutanoyl)-dihydrolipoamide + Thiamine diphosphate | cytosol | 1.2.4.4 | SAUA01S_RS00905 and SAUA01S_RS00900 | -
3MOBDC2: Branched-chain alpha-keto acid dehydrogenase, E1 component, beta subunit (EC 1.2.4.4) | 3-methyl-2-oxobutanoate + H+ + Thiamine diphosphate => 2-Methyl-1-hydroxypropyl-TPP + CO2 | cytosol | 1.2.4.4 | SAUA01S_RS00905 and SAUA01S_RS00900 | -
LPAMMPT | 2-Methyl-1-hydroxypropyl-TPP + lipoamide <=> S-(2-Methylpropanoyl)-dihydrolipoamide + Thiamine diphosphate | cytosol | 1.2.4.4 | SAUA01S_RS00905 and SAUA01S_RS00900 | -
DHLCOALT: 2-methylpropanoyl-coa[c]:enzyme N6-(dihydrolipoyl)lysine | dihydrolipoamide + isobutyryl-CoA(4-) <=> S-(2-Methylpropanoyl)-dihydrolipoamide + CoA | cytosol | 2.3.1.168 | SAUA01S_RS00910 | -
3MOPDC2: 3 methyl 2 oxopentanoate decarboxylase | 3-methyl-2-oxopentanoate + H+ + Thiamine diphosphate => 2-Methyl-1-hydroxybutyl-TPP + CO2 | cytosol | 1.2.4.4 | SAUA01S_RS00900 and SAUA01S_RS00905 | -
4MOPDC2: 4-methyl-2-oxopentanoate decarboxylase | 4-methyl-2-oxopentanoate + H+ + Thiamine diphosphate => 3-Methyl-1-hydroxybutyl-TPP + CO2 | cytosol | 1.2.4.4 | SAUA01S_RS00905 and SAUA01S_RS00900 | -
LPAMMBT | 3-Methyl-1-hydroxybutyl-TPP + lipoamide <=> S-(3-Methylbutanoyl)-dihydrolipoamide + Thiamine diphosphate | cytosol | 1.2.4.4 | SAUA01S_RS00900 and SAUA01S_RS00905 | -
ACHBPL: (S)-2-Aceto-2-hydroxybutanoate pyruvate-lyase (carboxylating) | 2-Oxobutanoate + Hydroxy ethyl Thiamin diphosphate <=> (S)-2-Aceto-2-hydroxybutanoate + Thiamine diphosphate | cytosol | 2.2.1.6 | SAUA01S_RS13550 and SAUA01S_RS13555 | -
ACLS_a: pyruvatethiamin diphosphate acetaldehydetransferase | H+ + Pyruvate + Thiamine diphosphate => CO2 + Hydroxy ethyl Thiamin diphosphate | cytosol | 2.2.1.6 | SAUA01S_RS07375 or (SAUA01S_RS13555 and SAUA01S_RS13550) or SAUA01S_RS08670 or (SAUA01S_RS03220 and SAUA01S_RS03215) | -
ACLS_b: 2-Acetolactate pyruvate-lyase (carboxylating) | (S)-2-Acetolactate + Thiamine diphosphate <=> Hydroxy ethyl Thiamin diphosphate + Pyruvate | cytosol | 2.2.1.6 | (SAUA01S_RS13550 and SAUA01S_RS13555) or SAUA01S_RS08670 | -
LPAMS: Lipoamide synthase | S-Acetyldihydrolipoamide + Thiamine diphosphate => Hydroxy ethyl Thiamin diphosphate + lipoamide | cytosol | 1.2.4.1 | SAUA01S_RS03220 and SAUA01S_RS03215 | -
ACOAD20: (S)-2-methylbutanoyl-CoA:oxygen 2,3-oxidoreductase | 2 2-methylbutanoyl-CoA(4-) + O2 => 2 2-methylcrotonoyl-CoA(4-) + 2 H2O | cytosol | 1.3.8.1 | SAUA01S_RS09070 or SAUA01S_RS07440 | -
DHAD1: dihydroxy-acid dehydratase (2,3-dihydroxy-3-methylbutanoate) | (R)-2,3-Dihydroxy-3-methylbutanoate => 3-methyl-2-oxobutanoate + H2O | cytosol | 4.2.1.9 | SAUA01S_RS13560 | -
3MOBS: 3-methyl-2-oxobutanoate synthase | 3-Carboxy-3-hydroxy-4-methylpentanoate + CoA + H+ <=> 3-methyl-2-oxobutanoate + Acetyl-CoA + H2O | cytosol | 2.3.3.13, 4.1.3.12 | SAUA01S_RS13540 | -
VALTA: Valine Transaminase | 2-Oxoglutarate + L-valine <=> 3-methyl-2-oxobutanoate + L-glutamate | cytosol | 2.6.1.42, 2.6.1.6 | SAUA01S_RS12890 | -
ILETA: Isoleucine Transaminase | 2-Oxoglutarate + L-isoleucine <=> 3-methyl-2-oxopentanoate + L-glutamate | cytosol | 2.6.1.42 | SAUA01S_RS12890 | -
LEUTA: Leucine Transaminase | 2-Oxoglutarate + L-leucine <=> 4-methyl-2-oxopentanoate + L-glutamate | cytosol | 2.6.1.42, 2.6.1.6, 2.6.1.67 | SAUA01S_RS12890 | -
DHAD2: Dihydroxy-acid dehydratase (2,3-dihydroxy-3-methylpentanoate) | (R)-2,3-Dihydroxy-3-methylpentanoate => 3-methyl-2-oxopentanoate + H2O | cytosol | 4.2.1.9 | SAUA01S_RS13560 | -
HIBD: 3 hydroxyisobutyrate dehydrogenase | 3-hydroxy-2-methylpropanoate + NAD+ => 2-methyl-3-oxopropanoate + H+ + NADH | cytosol | 1.1.1.31 | SAUA01S_RS07170 or SAUA01S_RS09400 | -
IPMDr: 3-isopropylmalate dehydrogenase (EC 1.1.1.85) | 3-Carboxy-2-hydroxy-4-methylpentanoate + NAD+ <=> 3-Carboxy-4-methyl-2-oxopentanoate + H+ + NADH | cytosol | 1.1.1.85 | SAUA01S_RS13535 | -
OMCDC: 2-Oxo-4-methyl-3-carboxypentanoate decarboxylation | 3-Carboxy-4-methyl-2-oxopentanoate + H+ => 4-methyl-2-oxopentanoate + CO2 | cytosol | 1.1.1.85 | - | -
IPPMIa: 3-isopropylmalate dehydratase | 3-Carboxy-2-hydroxy-4-methylpentanoate <=> 2-Isopropylmaleate + H2O | cytosol | 4.2.1.33 | SAUA01S_RS13525 or SAUA01S_RS13530 or (SAUA01S_RS13530 and SAUA01S_RS13525) | -
IPPMIb: 2-isopropylmalate hydratase | 2-Isopropylmaleate + H2O <=> 3-Carboxy-3-hydroxy-4-methylpentanoate | cytosol | 4.2.1.33 | SAUA01S_RS13525 or SAUA01S_RS13530 or (SAUA01S_RS13530 and SAUA01S_RS13525) | -
KARA1: ketol-acid reductoisomerase (2,3-dihydroxy-3-methylbutanoate) | (R)-2,3-Dihydroxy-3-methylbutanoate + NADP+ <=> (S)-2-Acetolactate + H+ + NADPH | cytosol | 1.1.1.86 | SAUA01S_RS13545 | -
ALACI: (S)-2-Acetolactate isomerase | (S)-2-Acetolactate <=> 2-Oxo-3-hydroxyisovalerate | cytosol | 5.4.99.3, 1.1.1.86 | SAUA01S_RS13545 | -
KARA3: ketol-acid reductoisomerase (2,3-dihydroxy-3-methylbutanoate) | (R)-2,3-Dihydroxy-3-methylbutanoate + NADP+ <=> 2-Oxo-3-hydroxyisovalerate + H+ + NADPH | cytosol | 1.1.1.86 | SAUA01S_RS13545 | -
MACCOAT: 2-Methylacetyl-CoA thiolase | 2-methylacetoacetyl-CoA(4-) + CoA => Acetyl-CoA + Propanoyl-CoA | cytosol | 2.3.1.16 | SAUA01S_RS07175 or SAUA01S_RS05850 or SAUA01S_RS06475 | -

Genes: SAUA01S_RS13545, SAUA01S_RS00910, SAUA01S_RS00905, SAUA01S_RS00900, SAUA01S_RS13540, SAUA01S_RS13550, SAUA01S_RS13555, SAUA01S_RS07375, SAUA01S_RS08670, SAUA01S_RS03220, SAUA01S_RS03215, SAUA01S_RS09070, SAUA01S_RS07440, SAUA01S_RS13560, SAUA01S_RS07170, SAUA01S_RS09400, SAUA01S_RS12890, SAUA01S_RS13535, SAUA01S_RS13525, SAUA01S_RS13530, SAUA01S_RS07175, SAUA01S_RS05850, SAUA01S_RS06475